Histidine metabolism in Limosilactobacillus fermentum
Subsystem of Lactobacillus fermentum strain FTDC 8312 (Tjmoutinho/Lactobacillus), a genome-scale metabolic model of Limosilactobacillus fermentum. It holds 10 reactions and 11 genes.
The model file names no subsystems; reactions are grouped by the subsystem or pathway that their identifiers have in BiGG, VMH, KEGG or MetaCyc, so a group may be only a fragment of its pathway.

1. 5-Amino-2-oxopentanoate:2-oxoglutarate aminotransferase, EC 2.6.1.9
   2-Oxoglutarate + L-histidinol-phosphate <=> L-Glutamate + imidazole acetol-phosphate  (cytosol)
   Genes: 1613_._133_._peg_._938

2. N-Formimino-L-glutamate formiminohydrolase, EC 3.5.3.8
   L-Glutamate + Formamide => H2O + N-Formimino-L-glutamate  (cytosol)
   Genes: 1613_._133_._peg_._164

3. 5-Formiminotetrahydrofolate:L-glutamate N-formiminotransferase, EC 2.1.2.5
   L-Glutamate + 5-Formiminotetrahydrofolate <=> Tetrahydrofolate + N-Formimino-L-glutamate  (cytosol)
   Genes: 1613_._133_._peg_._1575

4. beta-Alanyl-N(pai)-methyl-L-histidine hydrolase, EC 3.4.13.20, 3.4.13.5
   H2O + Anserine <=> beta-Alanine + 1-Methylhistidine  (cytosol)
   Genes: 1613_._133_._peg_._603

5. 4-imidazolone-5-propanoate amidohydrolase, EC 3.5.2.7
   H2O + H+ + 4-Imidazolone-5-propanoate => N-Formimino-L-glutamate  (cytosol)
   Genes: 1613_._133_._peg_._2061

6. N-Formyl-L-aspartate amidohydrolase, EC 3.5.1.15, 3.5.1.8
   H2O + N-Formyl-L-aspartate <=> L-Aspartate + Formate  (cytosol)
   Genes: 1613_._133_._peg_._1721

7. Imidazole-glycerol-3-phosphate synthase, EC 2.4.2.-, 4.1.3.-, 4.3.2.10
   L-Glutamine + phosphoribulosylformimino-AICAR-phosphate => L-Glutamate + 2 H+ + D-erythro-imidazol-glycerol-phosphate + AICAR  (cytosol)
   Genes: 1613_._133_._peg_._934 or 1613_._133_._peg_._935

8. D-erythro-1-(Imidazol-4-yl)glycerol 3-phosphate hydro-lyase, EC 4.2.1.19
   D-erythro-imidazol-glycerol-phosphate => H2O + imidazole acetol-phosphate  (cytosol)
   Genes: 1613_._133_._peg_._1216

9. Phosphoribosyl-ATP pyrophosphohydrolase, EC 3.6.1.31
   H2O + Phosphoribosyl-ATP => PPi + 2 H+ + Phosphoribosyl-AMP  (cytosol)
   Genes: 1613_._133_._peg_._936 and 1613_._133_._peg_._937

10. 1-(5-phospho-D-ribosyl)-AMP 1,6-hydrolase, EC 3.5.4.19
   H2O + Phosphoribosyl-AMP <=> phosphoribosylformiminoaicar-phosphate  (cytosol)
   Genes: 1613_._133_._peg_._936 and 1613_._133_._peg_._937